Vitamin B6 metabolism in Clostridium jeddahtimonense CL 2
Subsystem of AGORA2 Clostridium jeddahtimonense CL 2, a genome-scale metabolic model of Clostridium jeddahtimonense CL 2, version 2.01. It holds 5 reactions and 2 genes.

1. Erythrose 4-phosphate dehydrogenase, EC 1.2.1.72
   D-Erythrose 4-phosphate + Water + Nicotinamide adenine dinucleotide <-> 4-Phospho-D-erythronate + 2 proton + Nicotinamide adenine dinucleotide - reduced  (cytosol)
   Genes: Clostridium_jeddahtimonense_CL_2.RAST.CDS.3385

2. Pyridoxine biosynthesis glutamine amidotransferase, EC 2.4.2.-
   Glyceraldehyde 3-phosphate + L-glutamine + D-ribulose 5-phosphate(2-) -> L-glutamate + 3 Water + proton + hydrogenphosphate + Pyridoxal 5-phosphate  (cytosol)

3. Pyridoxamine Kinase, EC 2.7.1.35
   ATP + Pyridoxamine -> ADP + proton + Pyridoxamine 5-phosphate  (cytosol)
   Genes: Clostridium_jeddahtimonense_CL_2.RAST.CDS.2028

4. Pyridoxal Kinase, EC 2.7.1.35
   ATP + Pyridoxal -> ADP + proton + Pyridoxal 5-phosphate  (cytosol)
   Genes: Clostridium_jeddahtimonense_CL_2.RAST.CDS.2028

5. Pyridoxine Kinase, EC 2.7.1.35
   ATP + Pyridoxine -> ADP + proton + Pyridoxine 5-phosphate  (cytosol)
   Genes: Clostridium_jeddahtimonense_CL_2.RAST.CDS.2028

Genes: Clostridium_jeddahtimonense_CL_2.RAST.CDS.3385, Clostridium_jeddahtimonense_CL_2.RAST.CDS.2028